Reactions with no subsystem in Shewanella baltica (strain OS678) (part 14 of 17)
Subsystem of Path2Models BMID000000142029, a genome-scale metabolic model of Shewanella baltica (strain OS678). It holds 840 reactions and 7046 genes.

483. MNXR62026_i, EC 2.1.2.9
   (6S)-5,6,7,8-tetrahydrofolate + N-formylmethionyl-tRNA(fMet) ⇌ 10-formyltetrahydrofolate(2-) + L-methionyl-tRNA(fMet)  (intracellular)
   Genes: MetaCyc_GJDB_30_MONOMER or MetaCyc_GJDB_30_MONOMER_100 or MetaCyc_GJDB_30_MONOMER_101 or MetaCyc_GJDB_30_MONOMER_102 or MetaCyc_GJDB_30_MONOMER_103 or MetaCyc_GJDB_30_MONOMER_104 or MetaCyc_GJDB_30_MONOMER_105 or MetaCyc_GJDB_30_MONOMER_106 or MetaCyc_GJDB_30_MONOMER_107 or MetaCyc_GJDB_30_MONOMER_108 or MetaCyc_GJDB_30_MONOMER_109 or MetaCyc_GJDB_30_MONOMER_110 or MetaCyc_GJDB_30_MONOMER_111 or MetaCyc_GJDB_30_MONOMER_112 or MetaCyc_GJDB_30_MONOMER_113 or MetaCyc_GJDB_30_MONOMER_114 or MetaCyc_GJDB_30_MONOMER_115 or MetaCyc_GJDB_30_MONOMER_116 or MetaCyc_GJDB_30_MONOMER_117 or MetaCyc_GJDB_30_MONOMER_118 or MetaCyc_GJDB_30_MONOMER_119 or MetaCyc_GJDB_30_MONOMER_120 or MetaCyc_GJDB_30_MONOMER_121 or MetaCyc_GJDB_30_MONOMER_122 or MetaCyc_GJDB_30_MONOMER_123 or MetaCyc_GJDB_30_MONOMER_124 or MetaCyc_GJDB_30_MONOMER_125 or MetaCyc_GJDB_30_MONOMER_126 or MetaCyc_GJDB_30_MONOMER_127 or MetaCyc_GJDB_30_MONOMER_128 or MetaCyc_GJDB_30_MONOMER_129 or MetaCyc_GJDB_30_MONOMER_130 or MetaCyc_GJDB_30_MONOMER_131 or MetaCyc_GJDB_30_MONOMER_132 or MetaCyc_GJDB_30_MONOMER_133 or MetaCyc_GJDB_30_MONOMER_134 or MetaCyc_GJDB_30_MONOMER_135 or MetaCyc_GJDB_30_MONOMER_136 or MetaCyc_GJDB_30_MONOMER_137 or MetaCyc_GJDB_30_MONOMER_138 or MetaCyc_GJDB_30_MONOMER_139 or MetaCyc_GJDB_30_MONOMER_140 or MetaCyc_GJDB_30_MONOMER_141 or MetaCyc_GJDB_30_MONOMER_142 or MetaCyc_GJDB_30_MONOMER_143 or MetaCyc_GJDB_30_MONOMER_144 or MetaCyc_GJDB_30_MONOMER_145 or MetaCyc_GJDB_30_MONOMER_146 or MetaCyc_GJDB_30_MONOMER_147 or MetaCyc_GJDB_30_MONOMER_148 or MetaCyc_GJDB_30_MONOMER_149 or MetaCyc_GJDB_30_MONOMER_150 or MetaCyc_GJDB_30_MONOMER_151 or MetaCyc_GJDB_30_MONOMER_152 or MetaCyc_GJDB_30_MONOMER_153 or MetaCyc_GJDB_30_MONOMER_154 or MetaCyc_GJDB_30_MONOMER_155 or MetaCyc_GJDB_30_MONOMER_156 or MetaCyc_GJDB_30_MONOMER_157 or MetaCyc_GJDB_30_MONOMER_158 or MetaCyc_GJDB_30_MONOMER_159 or MetaCyc_GJDB_30_MONOMER_160 or MetaCyc_GJDB_30_MONOMER_161 or MetaCyc_GJDB_30_MONOMER_162 or MetaCyc_GJDB_30_MONOMER_163 or MetaCyc_GJDB_30_MONOMER_164 or MetaCyc_GJDB_30_MONOMER_165 or MetaCyc_GJDB_30_MONOMER_166 or MetaCyc_GJDB_30_MONOMER_167 or MetaCyc_GJDB_30_MONOMER_168 or MetaCyc_GJDB_30_MONOMER_169 or MetaCyc_GJDB_30_MONOMER_170 or MetaCyc_GJDB_30_MONOMER_171 or MetaCyc_GJDB_30_MONOMER_172 or MetaCyc_GJDB_30_MONOMER_173 or MetaCyc_GJDB_30_MONOMER_174 or MetaCyc_GJDB_30_MONOMER_175 or MetaCyc_GJDB_30_MONOMER_176 or MetaCyc_GJDB_30_MONOMER_177 or MetaCyc_GJDB_30_MONOMER_178 or MetaCyc_GJDB_30_MONOMER_179 or MetaCyc_GJDB_30_MONOMER_180 or MetaCyc_GJDB_30_MONOMER_181 or MetaCyc_GJDB_30_MONOMER_182 or MetaCyc_GJDB_30_MONOMER_183 or MetaCyc_GJDB_30_MONOMER_184 or MetaCyc_GJDB_30_MONOMER_185 or MetaCyc_GJDB_30_MONOMER_186 or MetaCyc_GJDB_30_MONOMER_187 or MetaCyc_GJDB_30_MONOMER_188 or MetaCyc_GJDB_30_MONOMER_189 or MetaCyc_GJDB_30_MONOMER_190 or MetaCyc_GJDB_30_MONOMER_191 or MetaCyc_GJDB_30_MONOMER_192 or MetaCyc_GJDB_30_MONOMER_193 or MetaCyc_GJDB_30_MONOMER_194 or MetaCyc_GJDB_30_MONOMER_195 or MetaCyc_GJDB_30_MONOMER_196 or MetaCyc_GJDB_30_MONOMER_197 or MetaCyc_GJDB_30_MONOMER_198 or MetaCyc_GJDB_30_MONOMER_199 or MetaCyc_GJDB_30_MONOMER_200 or MetaCyc_GJDB_30_MONOMER_201 or MetaCyc_GJDB_30_MONOMER_202 or MetaCyc_GJDB_30_MONOMER_203 or MetaCyc_GJDB_30_MONOMER_204 or MetaCyc_GJDB_30_MONOMER_205 or MetaCyc_GJDB_30_MONOMER_206 or MetaCyc_GJDB_30_MONOMER_207 or MetaCyc_GJDB_30_MONOMER_208 or MetaCyc_GJDB_30_MONOMER_209 or MetaCyc_GJDB_30_MONOMER_210 or MetaCyc_GJDB_30_MONOMER_211 or MetaCyc_GJDB_30_MONOMER_212 or MetaCyc_GJDB_30_MONOMER_213 or MetaCyc_GJDB_30_MONOMER_214 or MetaCyc_GJDB_30_MONOMER_215 or MetaCyc_GJDB_30_MONOMER_216 or MetaCyc_GJDB_30_MONOMER_217 or MetaCyc_GJDB_30_MONOMER_218 or MetaCyc_GJDB_30_MONOMER_219 or MetaCyc_GJDB_30_MONOMER_220 or MetaCyc_GJDB_30_MONOMER_221 or MetaCyc_GJDB_30_MONOMER_222 or MetaCyc_GJDB_30_MONOMER_223 or MetaCyc_GJDB_30_MONOMER_224 or MetaCyc_GJDB_30_MONOMER_225 or MetaCyc_GJDB_30_MONOMER_226 or MetaCyc_GJDB_30_MONOMER_227 or MetaCyc_GJDB_30_MONOMER_228 or MetaCyc_GJDB_30_MONOMER_229 or MetaCyc_GJDB_30_MONOMER_230 or MetaCyc_GJDB_30_MONOMER_231 or MetaCyc_GJDB_30_MONOMER_232 or MetaCyc_GJDB_30_MONOMER_233 or MetaCyc_GJDB_30_MONOMER_234 or MetaCyc_GJDB_30_MONOMER_235 or MetaCyc_GJDB_30_MONOMER_236 or MetaCyc_GJDB_30_MONOMER_237 or MetaCyc_GJDB_30_MONOMER_238 or MetaCyc_GJDB_30_MONOMER_239 or MetaCyc_GJDB_30_MONOMER_240 or MetaCyc_GJDB_30_MONOMER_241 or MetaCyc_GJDB_30_MONOMER_242 or MetaCyc_GJDB_30_MONOMER_243 or MetaCyc_GJDB_30_MONOMER_244 or MetaCyc_GJDB_30_MONOMER_245 or MetaCyc_GJDB_30_MONOMER_246 or MetaCyc_GJDB_30_MONOMER_247 or MetaCyc_GJDB_30_MONOMER_248 or MetaCyc_GJDB_30_MONOMER_249 or MetaCyc_GJDB_30_MONOMER_250 or MetaCyc_GJDB_30_MONOMER_251 or MetaCyc_GJDB_30_MONOMER_252 or MetaCyc_GJDB_30_MONOMER_253 or MetaCyc_GJDB_30_MONOMER_254 or MetaCyc_GJDB_30_MONOMER_255 or MetaCyc_GJDB_30_MONOMER_256 or MetaCyc_GJDB_30_MONOMER_257 or MetaCyc_GJDB_30_MONOMER_258 or MetaCyc_GJDB_30_MONOMER_259 or MetaCyc_GJDB_30_MONOMER_260 or MetaCyc_GJDB_30_MONOMER_261 or MetaCyc_GJDB_30_MONOMER_262 or MetaCyc_GJDB_30_MONOMER_263 or MetaCyc_GJDB_30_MONOMER_264 or MetaCyc_GJDB_30_MONOMER_265 or MetaCyc_GJDB_30_MONOMER_266 or MetaCyc_GJDB_30_MONOMER_267 or MetaCyc_GJDB_30_MONOMER_268 or MetaCyc_GJDB_30_MONOMER_269 or MetaCyc_GJDB_30_MONOMER_270 or MetaCyc_GJDB_30_MONOMER_271 or MetaCyc_GJDB_30_MONOMER_272 or MetaCyc_GJDB_30_MONOMER_273 or MetaCyc_GJDB_30_MONOMER_274 or MetaCyc_GJDB_30_MONOMER_275 or MetaCyc_GJDB_30_MONOMER_276 or MetaCyc_GJDB_30_MONOMER_277 or MetaCyc_GJDB_30_MONOMER_278 or MetaCyc_GJDB_30_MONOMER_279 or MetaCyc_GJDB_30_MONOMER_280 or MetaCyc_GJDB_30_MONOMER_281 or MetaCyc_GJDB_30_MONOMER_282 or MetaCyc_GJDB_30_MONOMER_283 or MetaCyc_GJDB_30_MONOMER_284 or MetaCyc_GJDB_30_MONOMER_285 or MetaCyc_GJDB_30_MONOMER_286 or MetaCyc_GJDB_30_MONOMER_287 or MetaCyc_GJDB_30_MONOMER_288 or MetaCyc_GJDB_30_MONOMER_289 or MetaCyc_GJDB_30_MONOMER_290 or MetaCyc_GJDB_30_MONOMER_291 or MetaCyc_GJDB_30_MONOMER_292 or MetaCyc_GJDB_30_MONOMER_293 or MetaCyc_GJDB_30_MONOMER_294 or MetaCyc_GJDB_30_MONOMER_295 or MetaCyc_GJDB_30_MONOMER_296 or MetaCyc_GJDB_30_MONOMER_297 or MetaCyc_GJDB_30_MONOMER_298 or MetaCyc_GJDB_30_MONOMER_299 or MetaCyc_GJDB_30_MONOMER_300 or MetaCyc_GJDB_30_MONOMER_301 or MetaCyc_GJDB_30_MONOMER_302 or MetaCyc_GJDB_30_MONOMER_303 or MetaCyc_GJDB_30_MONOMER_304 or MetaCyc_GJDB_30_MONOMER_305 or MetaCyc_GJDB_30_MONOMER_306 or MetaCyc_GJDB_30_MONOMER_307 or MetaCyc_GJDB_30_MONOMER_308 or MetaCyc_GJDB_30_MONOMER_309 or MetaCyc_GJDB_30_MONOMER_310 or MetaCyc_GJDB_30_MONOMER_311 or MetaCyc_GJDB_30_MONOMER_312 or MetaCyc_GJDB_30_MONOMER_313 or MetaCyc_GJDB_30_MONOMER_314 or MetaCyc_GJDB_30_MONOMER_315 or MetaCyc_GJDB_30_MONOMER_316 or MetaCyc_GJDB_30_MONOMER_317 or MetaCyc_GJDB_30_MONOMER_318 or MetaCyc_GJDB_30_MONOMER_319 or MetaCyc_GJDB_30_MONOMER_320 or MetaCyc_GJDB_30_MONOMER_321 or MetaCyc_GJDB_30_MONOMER_322 or MetaCyc_GJDB_30_MONOMER_323 or MetaCyc_GJDB_30_MONOMER_324 or MetaCyc_GJDB_30_MONOMER_325 or MetaCyc_GJDB_30_MONOMER_326 or MetaCyc_GJDB_30_MONOMER_327 or MetaCyc_GJDB_30_MONOMER_328 or MetaCyc_GJDB_30_MONOMER_329 or MetaCyc_GJDB_30_MONOMER_330 or MetaCyc_GJDB_30_MONOMER_331 or MetaCyc_GJDB_30_MONOMER_332 or MetaCyc_GJDB_30_MONOMER_333 or MetaCyc_GJDB_30_MONOMER_334 or MetaCyc_GJDB_30_MONOMER_335 or MetaCyc_GJDB_30_MONOMER_336 or MetaCyc_GJDB_30_MONOMER_337 or MetaCyc_GJDB_30_MONOMER_338 or MetaCyc_GJDB_30_MONOMER_339 or MetaCyc_GJDB_30_MONOMER_340 or MetaCyc_GJDB_30_MONOMER_341 or MetaCyc_GJDB_30_MONOMER_342 or MetaCyc_GJDB_30_MONOMER_343 or MetaCyc_GJDB_30_MONOMER_344 or MetaCyc_GJDB_30_MONOMER_345 or MetaCyc_GJDB_30_MONOMER_346 or MetaCyc_GJDB_30_MONOMER_347 or MetaCyc_GJDB_30_MONOMER_348 or MetaCyc_GJDB_30_MONOMER_349 or MetaCyc_GJDB_30_MONOMER_350 or MetaCyc_GJDB_30_MONOMER_351 or MetaCyc_GJDB_30_MONOMER_352 or MetaCyc_GJDB_30_MONOMER_353 or MetaCyc_GJDB_30_MONOMER_354 or MetaCyc_GJDB_30_MONOMER_355 or MetaCyc_GJDB_30_MONOMER_356 or MetaCyc_GJDB_30_MONOMER_357 or MetaCyc_GJDB_30_MONOMER_358 or MetaCyc_GJDB_30_MONOMER_359 or MetaCyc_GJDB_30_MONOMER_360 or MetaCyc_GJDB_30_MONOMER_361 or MetaCyc_GJDB_30_MONOMER_362 or MetaCyc_GJDB_30_MONOMER_363 or MetaCyc_GJDB_30_MONOMER_364 or MetaCyc_GJDB_30_MONOMER_365 or MetaCyc_GJDB_30_MONOMER_366 or MetaCyc_GJDB_30_MONOMER_367 or MetaCyc_GJDB_30_MONOMER_368 or MetaCyc_GJDB_30_MONOMER_369 or MetaCyc_GJDB_30_MONOMER_370 or MetaCyc_GJDB_30_MONOMER_371 or MetaCyc_GJDB_30_MONOMER_372 or MetaCyc_GJDB_30_MONOMER_373 or MetaCyc_GJDB_30_MONOMER_374 or MetaCyc_GJDB_30_MONOMER_375 or MetaCyc_GJDB_30_MONOMER_376 or MetaCyc_GJDB_30_MONOMER_377 or MetaCyc_GJDB_30_MONOMER_378 or MetaCyc_GJDB_30_MONOMER_379 or MetaCyc_GJDB_30_MONOMER_380 or MetaCyc_GJDB_30_MONOMER_381 or MetaCyc_GJDB_30_MONOMER_382 or MetaCyc_GJDB_30_MONOMER_383 or MetaCyc_GJDB_30_MONOMER_384 or MetaCyc_GJDB_30_MONOMER_385 or MetaCyc_GJDB_30_MONOMER_386 or MetaCyc_GJDB_30_MONOMER_387 or MetaCyc_GJDB_30_MONOMER_388 or MetaCyc_GJDB_30_MONOMER_389 or MetaCyc_GJDB_30_MONOMER_390 or MetaCyc_GJDB_30_MONOMER_391 or MetaCyc_GJDB_30_MONOMER_392 or MetaCyc_GJDB_30_MONOMER_393 or MetaCyc_GJDB_30_MONOMER_394 or MetaCyc_GJDB_30_MONOMER_395 or MetaCyc_GJDB_30_MONOMER_396 or MetaCyc_GJDB_30_MONOMER_397 or MetaCyc_GJDB_30_MONOMER_398 or MetaCyc_GJDB_30_MONOMER_399 or MetaCyc_GJDB_30_MONOMER_400 or MetaCyc_GJDB_30_MONOMER_401 or MetaCyc_GJDB_30_MONOMER_402 or MetaCyc_GJDB_30_MONOMER_403 or MetaCyc_GJDB_30_MONOMER_404 or MetaCyc_GJDB_30_MONOMER_405 or MetaCyc_GJDB_30_MONOMER_406 or MetaCyc_GJDB_30_MONOMER_407 or MetaCyc_GJDB_30_MONOMER_408 or MetaCyc_GJDB_30_MONOMER_409 or MetaCyc_GJDB_30_MONOMER_410 or MetaCyc_GJDB_30_MONOMER_411 or MetaCyc_GJDB_30_MONOMER_412 or MetaCyc_GJDB_30_MONOMER_413 or MetaCyc_GJDB_30_MONOMER_414 or MetaCyc_GJDB_30_MONOMER_415 or MetaCyc_GJDB_30_MONOMER_416 or MetaCyc_GJDB_30_MONOMER_417 or MetaCyc_GJDB_30_MONOMER_418 or MetaCyc_GJDB_30_MONOMER_419 or MetaCyc_GJDB_30_MONOMER_420

484. MNXR26379_i, EC 1.17.1.4
   2 H(+) + NADH(2-) + urate ⇌ 9H-xanthine + H2O + NAD(+)  (intracellular)

485. MNXR11285_i, EC 1.1.1.145
   H(+) + NADH(2-) + 17alpha-hydroxypregn-5-ene-3,20-dione ⇌ 17alpha-hydroxypregnenolone + NAD(+)  (intracellular)
   Genes: MetaCyc_GJDB_1656_MONOMER

486. MNXR19173_i, EC 1.1.1.145
   H(+) + NADH(2-) + a 3-oxo-δ5-steroid ⇌ a 3β-hydroxy-δ5-steroid + NAD(+)  (intracellular)
   Genes: MetaCyc_GJDB_1656_MONOMER

487. MNXR23954_i, EC 1.3.1.9
   H(+) + NADH(2-) + a trans hexadecenoyl-[acp] ⇌ a palmitoyl-[acp] + NAD(+)  (intracellular)

488. MNXR37887_i, EC 3.1.2.14
   H2O + a palmitoyl-[acp] ⇌ H(+) + palmitate + holo-[acyl-carrier protein]  (intracellular)

489. MNXR37889_i, EC 3.1.2.14
   petroselinate + holo-[acyl-carrier protein] ⇌ a petroselinoyl-[acp] + H2O  (intracellular)

490. MNXR64020_i, EC 2.3.1.41
   a cis-delta11-3-oxo-C30:1-[acp] + CO(2) + holo-[acyl-carrier protein] ⇌ a cis-delta9-C28:1-[acp] + a malonyl-[acp]  (intracellular)
   Genes: MetaCyc_GJDB_1836_MONOMER or MetaCyc_GJDB_2847_MONOMER

491. MNXR64045_i, EC 2.3.1.41
   a cis-delta5-C24:1-[acp] + a malonyl-[acp] ⇌ a cis-delta7-3-oxo-C26:1-[acp] + CO(2) + holo-[acyl-carrier protein]  (intracellular)
   Genes: MetaCyc_GJDB_1836_MONOMER or MetaCyc_GJDB_2847_MONOMER

492. MNXR37201_i, EC 2.3.1.-
   holo-[acyl-carrier protein] + Kdo2-lipid A(6-) ⇌ (KDO)2-(lauroyl)-lipid IVA + a myristoyl-[acp]  (intracellular)
   Genes: MetaCyc_GJDB_1996_MONOMER

493. MNXR23953_i, EC 1.3.1.9
   H(+) + NADH(2-) + a trans tetradec-2-enoyl-[acp] ⇌ a myristoyl-[acp] + NAD(+)  (intracellular)

494. MNXR63797_i, EC 2.3.1.41
   H(+) + a myristoyl-[acp] + malonyl-CoA ⇌ CoA + CO(2) + a 3-oxo-palmitoyl-[acp]  (intracellular)
   Genes: MetaCyc_GJDB_356_MONOMER or MetaCyc_GJDB_359_MONOMER or MetaCyc_GJDB_1840_MONOMER or MetaCyc_GJDB_2929_MONOMER or MetaCyc_GJDB_1836_MONOMER or MetaCyc_GJDB_2847_MONOMER

495. MNXR37885_i, EC 2.3.1.41
   CO(2) + a 3-oxo-palmitoyl-[acp] + holo-[acyl-carrier protein] ⇌ a myristoyl-[acp] + a malonyl-[acp]  (intracellular)

496. MNXR37202_i, EC 2.3.1.-
   (KDO)2-(palmitoleoyl-myristoyl)-lipid A + holo-[acyl-carrier protein] ⇌ a myristoyl-[acp] + (KDO)2-(palmitoleoyl)-lipid IVA  (intracellular)
   Genes: MetaCyc_GJDB_1996_MONOMER

497. MNXR64034_i, EC 2.3.1.41
   a cis-delta11-C30:1-[acp] + a malonyl-[acp] ⇌ a cis-delta13-3-oxo-C32:1-[acp] + CO(2) + holo-[acyl-carrier protein]  (intracellular)
   Genes: MetaCyc_GJDB_1836_MONOMER or MetaCyc_GJDB_2847_MONOMER

498. MNXR64047_i, EC 2.3.1.41
   a cis-delta13-C32:1-[acp] + a malonyl-[acp] ⇌ a cis-delta15-3-oxo-C34:1-[acp] + CO(2) + holo-[acyl-carrier protein]  (intracellular)
   Genes: MetaCyc_GJDB_1836_MONOMER or MetaCyc_GJDB_2847_MONOMER

499. MNXR64038_i, EC 2.3.1.41
   a cis-docos-3-enoyl-[acp] + a malonyl-[acp] ⇌ a cis-delta5-3-oxo-C24:1-[acp] + CO(2) + holo-[acyl-carrier protein]  (intracellular)
   Genes: MetaCyc_GJDB_1836_MONOMER or MetaCyc_GJDB_2847_MONOMER

500. MNXR61508_i, EC 2.3.1.41
   CO(2) + a 3-oxoacyl-[acp] + holo-[acyl-carrier protein] ⇌ a malonyl-[acp] + acyl-[acyl-carrier protein]  (intracellular)
   Genes: MetaCyc_GJDB_356_MONOMER or MetaCyc_GJDB_359_MONOMER or MetaCyc_GJDB_1840_MONOMER or MetaCyc_GJDB_2929_MONOMER or MetaCyc_GJDB_1836_MONOMER or MetaCyc_GJDB_2847_MONOMER

501. MNXR47463_i, EC 2.3.1.41
   CO(2) + an acetoacetyl-[acp] + holo-[acyl-carrier protein] ⇌ acetyl-[acyl-carrier protein] + a malonyl-[acp]  (intracellular)
   Genes: MetaCyc_GJDB_356_MONOMER or MetaCyc_GJDB_359_MONOMER or MetaCyc_GJDB_1653_MONOMER or MetaCyc_GJDB_2929_MONOMER

502. MNXR19386_i, EC 2.3.1.180
   CoA + CO(2) + an acetoacetyl-[acp] ⇌ acetyl-CoA(4-) + a malonyl-[acp]  (intracellular)
   Genes: MetaCyc_GJDB_1653_MONOMER or MetaCyc_GJDB_2833_MONOMER

503. MNXR62388_i, EC 2.3.1.180
   a 3-oxo-glutaryl-[acp] methyl ester + CoA + CO(2) ⇌ a malonyl-[acp] + malonyl-CoA methyl ester  (intracellular)
   Genes: MetaCyc_GJDB_2833_MONOMER

504. MNXR62627_i, EC 2.3.1.16
   CoA + 3-oxohexanoyl-CoA ⇌ acetyl-CoA(4-) + butanoyl-CoA  (intracellular)
   Genes: MetaCyc_GJDB_19_MONOMER or MetaCyc_GJDB_2945_MONOMER

505. MNXR22325_i, EC 2.3.1.16
   CoA + 3,22-dioxochol-4-en-24-oyl-CoA ⇌ acetyl-CoA(4-) + 3-oxo-23,24-bisnorchol-4-en-22-oyl-CoA  (intracellular)
   Genes: MetaCyc_GJDB_19_MONOMER or MetaCyc_GJDB_2945_MONOMER

506. MNXR61995_i, EC 2.3.1.16
   CoA + 3-oxo-fatty acyl-CoA(4-) ⇌ acetyl-CoA(4-) + a 2,3,4-saturated fatty acyl CoA  (intracellular)
   Genes: MetaCyc_GJDB_19_MONOMER or MetaCyc_GJDB_2945_MONOMER

507. MNXR62625_i, EC 2.3.1.9
   CoA + β-ketovaleryl-CoA ⇌ acetyl-CoA(4-) + propanoyl-CoA  (intracellular)
   Genes: MetaCyc_GJDB_1598_MONOMER

508. MNXR62028_i, EC 2.3.1.9
   CoA + 2-methylacetoacetyl-CoA(4-) ⇌ acetyl-CoA(4-) + propanoyl-CoA  (intracellular)
   Genes: MetaCyc_GJDB_1598_MONOMER

509. MNXR62672_i, EC 2.3.1.176
   CoA + 3,24-dioxocholest-4-en-26-oyl-CoA ⇌ 3-oxochol-4-en-24-oyl-CoA + propanoyl-CoA  (intracellular)
   Genes: MetaCyc_GJDB_19_MONOMER

510. MNXR62331_i, EC 1.2.1.27
   H(+) + NADH(2-) + bicarbonate + propanoyl-CoA ⇌ CoA + H2O + NAD(+) + (S)-methylmalonate semialdehyde  (intracellular)

511. RXN-14056
   (R)-methylmalonate-semialdehyde ⇌ (S)-methylmalonate semialdehyde  (intracellular)

512. MNXR62693_i, EC 1.2.1.-
   4 H(+) + NADH(2-) + 3-oxocholest-4-en-26-oate ⇌ 3-oxocholest-4-en-26-al + H2O + NAD(+)  (intracellular)

513. MNXR62694_i, EC 1.1.1.-
   H(+) + NADH(2-) + dioxygen + 3-oxocholest-4-en-26-ol ⇌ 3-oxocholest-4-en-26-al + 2 H2O + NAD(+)  (intracellular)

514. MNXR21100_i, EC 1.1.1.1
   H(+) + NADH(2-) + 3-methoxy-4-hydroxyphenylglycolaldehyde ⇌ 3-methoxy-4-hydroxyphenylglycol + NAD(+)  (intracellular)
   Genes: MetaCyc_GJDB_1762_MONOMER

515. 3-methyl-2-oxobutanoate:NAD+ oxidoreductase (CoA-mehtylpropanoylating) (MNXR3956_i), EC 1.2.1.25
   CoA + 3-methyl-2-oxobutanoate + NAD(+) ⇌ NADH(2-) + CO(2) + isobutyryl-CoA  (intracellular)
   Genes: MetaCyc_GJDB_2259_MONOMER

516. 2-oxo-acid carboxy-lyase (aldehyde-forming) (MNXR14641_i), EC 4.1.1.1
   H(+) + a 2-oxocarboxylate ⇌ CO(2) + aldehyde  (intracellular)
   Genes: MetaCyc_GJDB_606_MONOMER

517. aldehyde:ferredoxin oxidoreductase (MNXR57133_i), EC 1.2.7.5
   3 H(+) + 2 reduced ferredoxin + fatty acid anion ⇌ 2 oxidized ferredoxin + H2O + aldehyde  (intracellular)
   Genes: MetaCyc_GJDB_3354_MONOMER

518. MNXR20554_i, EC 1.2.4.4
   (S)-3-methyl-2-oxovalerate + an [apo BCAA dehydrogenase E2 protein] N6-lipoyl-L-lysine ⇌ [lipoamide acyltransferase] N6-S-[2-methylbutanoyl]dihydrolipoyl-L-lysine + CO(2)  (intracellular)
   Genes: MetaCyc_GJDB_2258_MONOMER

519. MNXR37192_i, EC 2.3.1.168
   2-methylbutanoyl-CoA + an [apo BCAA dehydrogenase E2 protein] N6-dihydrolipoyl-L-lysine ⇌ [lipoamide acyltransferase] N6-S-[2-methylbutanoyl]dihydrolipoyl-L-lysine + CoA  (intracellular)
   Genes: MetaCyc_GJDB_2260_MONOMER

520. MNXR61998_i, EC 1.2.4.4
   H(+) + 4-methyl-2-oxopentanoate + an [apo BCAA dehydrogenase E2 protein] N6-lipoyl-L-lysine ⇌ a [apo BCAA dehydrogenase E2 protein] N6-S-[3-methylbutanoyl]dihydrolipoyl-L-lysine + CO(2)  (intracellular)
   Genes: MetaCyc_GJDB_2258_MONOMER

521. MNXR22886_i, EC 4.1.1.72
   H(+) + 3-methyl-2-oxobutanoate ⇌ CO(2) + isobutyraldehyde  (intracellular)

522. MNXR22890_i, EC 1.1.1.1
   H(+) + NADH(2-) + isobutyraldehyde ⇌ isobutanol + NAD(+)  (intracellular)
   Genes: MetaCyc_GJDB_1762_MONOMER

523. MNXR23952_i, EC 1.3.1.9
   H(+) + NADH(2-) + a trans dodec-2-enoyl-[acp] ⇌ a dodecanoyl-[acp] + NAD(+)  (intracellular)

524. MNXR23951_i, EC 1.3.1.9
   H(+) + NADH(2-) + a trans-Δ2-decenoyl-[acp] ⇌ a decanoyl-[acp] + NAD(+)  (intracellular)

525. MNXR23950_i, EC 1.3.1.9
   H(+) + NADH(2-) + a trans oct-2-enoyl-[acp] ⇌ an octanoyl-[acp] + NAD(+)  (intracellular)

526. RXN66-478
   phytol + NAD(+) ⇌ phytenal: C20H38O + NADH(2-) + H(+)  (intracellular)
   Genes: MetaCyc_GJDB_1762_MONOMER

527. MNXR23949_i, EC 1.3.1.9
   H(+) + NADH(2-) + a trans hex-2-enoyl-[acp] ⇌ a hexanoyl-[acp] + NAD(+)  (intracellular)

528. MNXR63793_i, EC 2.3.1.41
   H(+) + a hexanoyl-[acp] + malonyl-CoA ⇌ CoA + CO(2) + a 3-oxo-octanoyl-[acp]  (intracellular)
   Genes: MetaCyc_GJDB_356_MONOMER or MetaCyc_GJDB_359_MONOMER or MetaCyc_GJDB_1840_MONOMER or MetaCyc_GJDB_2929_MONOMER or MetaCyc_GJDB_1836_MONOMER or MetaCyc_GJDB_2847_MONOMER

529. R03758 (MNXR731_i), EC 1.1.1.103
   2 H(+) + L-2-amino-3-oxobutanoate ⇌ ammonioacetone + CO(2)  (intracellular)

530. MNXR36702_i, EC 1.14.11.2
   CO(2) + succinate(2-) + a [procollagen] trans 4-hyroxy-L-proline ⇌ 2-oxoglutarate + dioxygen + procollagen L-proline  (intracellular)
   Genes: MetaCyc_GJDB_1012_MONOMER or MetaCyc_GJDB_1935_MONOMER or MetaCyc_GJDB_2680_MONOMER

531. MNXR61625_i
   CoA + 2-oxoglutarate + NAD(+) ⇌ NADH(2-) + CO(2) + succinyl-CoA  (intracellular)
   Genes: MetaCyc_GJDB_2691_MONOMER

532. MNXR64196_i, EC 2.3.1.117
   H2O + (S)-2,3,4,5-tetrahydrodipicolinate(2-) + succinyl-CoA ⇌ CoA + L-2-succinylamino-6-oxoheptanedioate(3-)  (intracellular)
   Genes: MetaCyc_GJDB_1550_MONOMER

533. MNXR61980_i, EC 2.3.1.46
   CoA + O-succinyl-L-homoserinate(1-) ⇌ L-homoserine zwitterion + succinyl-CoA  (intracellular)
   Genes: MetaCyc_GJDB_1597_MONOMER

534. MNXR61879_i, EC 2.3.1.109
   H(+) + CoA + N(2)-(3-carboxylatopropionyl)-L-arginine(1-) ⇌ L-argininium(1+) + succinyl-CoA  (intracellular)
   Genes: MetaCyc_GJDB_4026_MONOMER

535. MNXR64188_i, EC 6.2.1.4
   H(+) + CoA + succinate(2-) + GTP ⇌ GDP(2-) + phosphate + succinyl-CoA  (intracellular)
   Genes: MetaCyc_GJDB_2689_MONOMER

536. MNXR63343_i, EC 2.3.1.109
   H(+) + N(2)-succinyl-L-ornithinate(1-) + CoA ⇌ L-ornithinium(1+) + succinyl-CoA  (intracellular)
   Genes: MetaCyc_GJDB_4026_MONOMER

537. MNXR64187_i, EC 6.2.1.5
   ADP + phosphate + succinyl-CoA ⇌ CoA + succinate(2-) + ATP  (intracellular)
   Genes: MetaCyc_GJDB_2689_MONOMER or MetaCyc_GJDB_2690_MONOMER

538. MNXR55084_i, EC 1.4.3.-, 1.4.3.16
   H(+) + succinate(2-) + Iminoaspartate ⇌ L-aspartate(1-) + fumarate(2-)  (intracellular)
   Genes: MetaCyc_GJDB_1336_MONOMER

539. MNXR20784_i, EC 6.3.4.5
   H(+) + canavaninosuccinate + diphosphate(3-) + AMP ⇌ O-ureidohomoserine + ATP + L-aspartate(1-)  (intracellular)
   Genes: MetaCyc_GJDB_4373_MONOMER

540. MNXR22505_i, EC 4.3.2.1
   L-canavanine + fumarate(2-) ⇌ canavaninosuccinate  (intracellular)
   Genes: MetaCyc_GJDB_4372_MONOMER

541. MNXR64155_i, EC 2.8.3.5
   acetoacetate + succinyl-CoA ⇌ succinate(2-) + acetoacetyl-CoA  (intracellular)
   Genes: MetaCyc_GJDB_3081_MONOMER or MetaCyc_GJDB_3082_MONOMER

542. MNXR61623_i, EC 2.8.3.9
   acetoacetate + butanoyl-CoA ⇌ butyrate + acetoacetyl-CoA  (intracellular)

543. MNXR61851_i, EC 2.3.1.9
   CoA + acetoacetyl-CoA ⇌ 2 acetyl-CoA(4-)  (intracellular)
   Genes: MetaCyc_GJDB_1598_MONOMER

544. MNXR63113_i, EC 2.3.1.16
   CoA + 3-oxodecanoyl-CoA ⇌ acetyl-CoA(4-) + octanoyl-CoA(4-)  (intracellular)
   Genes: MetaCyc_GJDB_19_MONOMER

545. MNXR21332_i, EC 2.3.1.16
   CoA + 4-hydroxybenzoyl-acetyl-CoA ⇌ acetyl-CoA(4-) + 4-hydroxybenzoyl-CoA(4-)  (intracellular)
   Genes: MetaCyc_GJDB_19_MONOMER or MetaCyc_GJDB_2945_MONOMER

546. MNXR19372_i, EC 2.3.1.128
   CoA + a ribosomal protein-N-acetyl-L-alanine ⇌ acetyl-CoA(4-) + a ribosomal protein-L-alanine  (intracellular)
   Genes: MetaCyc_GJDB_1033_MONOMER

547. MNXR63000_i
   H(+) + CoA + H2O + N-acetylglutaminylglutamine ⇌ acetyl-CoA(4-) + 2 L-glutamine zwitterion  (intracellular)

548. MNXR63875_i, EC 6.4.1.2
   a biotinylated [BCCP dimer] + malonyl-CoA ⇌ a carboxylated-biotinylated [BCCP dimer] + acetyl-CoA(4-)  (intracellular)

549. MNXR61852_i, EC 6.4.1.2
   H(+) + ADP + phosphate + malonyl-CoA ⇌ acetyl-CoA(4-) + ATP + bicarbonate  (intracellular)
   Genes: MetaCyc_GJDB_4133_MONOMER

550. MNXR22361_i, EC 6.4.1.-
   H(+) + 3-oxo-24-(isopropanoyl)-cholest-4,24-dien-26-oyl-CoA + ADP + phosphate ⇌ 3-oxo-24-ethyl-cholest-4,24-dien-26-oyl-CoA + ATP + bicarbonate  (intracellular)

551. MNXR63950_i, EC 2.3.1.16, 2.3.1.n11
   CoA + 3-oxo-5,6-dehydrosuberyl-CoA ⇌ acetyl-CoA(4-) + 2,3-dehydroadipyl-CoA  (intracellular)
   Genes: MetaCyc_GJDB_19_MONOMER

552. MNXR63951_i, EC 4.2.1.17
   H2O + 2,3-dehydroadipyl-CoA ⇌ 3-hydroxyadipyl-CoA  (intracellular)
   Genes: MetaCyc_GJDB_856_MONOMER or MetaCyc_GJDB_1601_MONOMER or MetaCyc_GJDB_1602_MONOMER or MetaCyc_GJDB_3078_MONOMER or MetaCyc_GJDB_4069_MONOMER

553. MNXR55229_i
   3 H(+) + acetyl-CoA(4-) + 3-hydroxyadipyl-CoA ⇌ CoA + 2-[(1R,6S)-1,6-dihydroxycyclohexa-2,4-dien-1-yl]acetyl-coA + 2 H2O  (intracellular)
   Genes: MetaCyc_GJDB_856_MONOMER or MetaCyc_GJDB_1601_MONOMER or MetaCyc_GJDB_1602_MONOMER or MetaCyc_GJDB_3078_MONOMER or MetaCyc_GJDB_4069_MONOMER

554. MNXR63213_i, EC 2.3.1.174
   CoA + 3-oxoadipyl-CoA(5-) ⇌ acetyl-CoA(4-) + succinyl-CoA  (intracellular)
   Genes: MetaCyc_GJDB_19_MONOMER

555. MNXR61630_i, EC 2.8.3.5
   3-oxo monocarboxylic acid + succinyl-CoA ⇌ 3-oxo-fatty acyl-CoA(4-) + succinate(2-)  (intracellular)
   Genes: MetaCyc_GJDB_3081_MONOMER or MetaCyc_GJDB_3082_MONOMER

556. MNXR9564_i, EC 1.14.11.34
   H(+) + N(omega)-hydroxyarginine + CO(2) + succinate(2-) ⇌ 2-oxoglutarate + dioxygen + L-argininium(1+)  (intracellular)

557. 2-oxoglutarate:oxygen oxidoreductase (decarboxylating, ethylene-forming) (MNXR9562_i), EC 1.13.12.19
   2 H(+) + 2-oxoglutarate + dioxygen ⇌ 3 CO(2) + H2O + ethene  (intracellular)

558. RXN-13824
   precorrin-6B + S-adenosyl-L-methionine ⇌ precorrin-7: C44H52N4O14 + S-adenosyl-L-homocysteine + CO(2) + 3 H(+)  (intracellular)

559. MNXR24116_i
   H(+) + S-adenosyl-L-homocysteine + a [protein]-N5-methyl-L-glutamine ⇌ S-adenosyl-L-methionine + a [protein]-L-glutamine  (intracellular)
   Genes: MetaCyc_GJDB_3880_MONOMER

560. MNXR61902_i, EC 3.5.1.44
   H2O + a [protein]-L-glutamine ⇌ NH4(+) + peptidyl-glutamate  (intracellular)
   Genes: MetaCyc_GJDB_3151_MONOMER

561. MNXR24226_i
   H(+) + NH4(+) ⇌ NH4(+)  (intracellular)

562. RXN-14033
   alpha-aminobutyric acid + H2O ⇌ 2-oxobutanoate + NH4(+) + 2 H(+)  (intracellular)
   Genes: MetaCyc_GJDB_1724_MONOMER

563. MNXR37222_i, EC 2.5.1.61
   4 H(+) + H2O + 4 porphobilinogen(1-) ⇌ 4 H(+) + 4 NH4(+) + hydroxymethylbilane  (intracellular)
   Genes: MetaCyc_GJDB_4252_MONOMER

564. MNXR32575_i, EC 4.2.1.75
   H2O + uroporphyrinogen III(8-) ⇌ hydroxymethylbilane  (intracellular)
   Genes: MetaCyc_GJDB_4253_MONOMER

565. MNXR24220_i, EC 1.7.2.2
   7 H(+) + nitrite + 6 a reduced cytochrome c552 ⇌ 6 an oxidized cytochrome c552 + NH4(+) + 2 H2O  (intracellular)
   Genes: MetaCyc_GJDB_4151_MONOMER or MetaCyc_GJDB_4451_MONOMER or MetaCyc_GJDB_3981_MONOMER

566. MNXR61471_i, EC 1.7.2.2
   7 H(+) + nitrite + 6 a reduced c-type cytochrome ⇌ NH4(+) + 2 H2O + 6 ferricytochrome c  (intracellular)
   Genes: MetaCyc_GJDB_4449_MONOMER or MetaCyc_GJDB_3981_MONOMER

567. MNXR61915_i, EC 1.11.1.5
   2 H2O + 2 ferricytochrome c ⇌ 2 a reduced c-type cytochrome + hydrogen peroxide  (intracellular)
   Genes: MetaCyc_GJDB_2712_MONOMER

568. MNXR61976_i, EC 1.7.2.-
   H2O + 2 ferricytochrome c + hydroxylamine ⇌ 5 H(+) + nitrite + 2 a reduced c-type cytochrome  (intracellular)

569. MNXR63084_i
   a reduced c-type cytochrome + an oxidized cytochrome c554 ⇌ a reduced cytochrome c554 + ferricytochrome c  (intracellular)

570. MNXR62049_i, EC 1.9.6.1
   nitrite + ferricytochrome ⇌ nitrate + ferrocytochrome  (intracellular)
   Genes: MetaCyc_GJDB_2027_MONOMER

571. ammonia monooxygenase (MNXR61178_i), EC 1.14.99.39
   H2O + hydroxylamine + an oxidized electron acceptor ⇌ NH4(+) + AH2 + dioxygen  (intracellular)

572. L-sorbose:acceptor 1-oxidoreductase (MNXR61183_i), EC 1.1.99.32
   AH2 + L-xylo-hexos-2-ulose ⇌ L-sorbopyranose + an oxidized electron acceptor  (intracellular)
   Genes: MetaCyc_GJDB_1418_MONOMER

573. D-Sorbitol:(acceptor) 1-oxidoreductase (MNXR59278_i), EC 1.1.99.21
   AH2 + L-sorbopyranose ⇌ D-glucitol + an oxidized electron acceptor  (intracellular)
   Genes: MetaCyc_GJDB_2093_MONOMER

574. AMP,sulfite:acceptor oxidoreductase (adenosine-5'-phosphosulfate-forming) (MNXR56711_i), EC 1.8.99.2
   2 H(+) + AMP + HSO(3)(-) + an oxidized electron acceptor ⇌ AH2 + adenosine 5'-phosphosulfate  (intracellular)
   Genes: MetaCyc_GJDB_1009_MONOMER

575. NADPH:acceptor oxidoreductase (MNXR56260_i), EC 1.6.99.1, 1.6.99.6
   H(+) + NADPH + an oxidized electron acceptor ⇌ AH2 + NADP(+)  (intracellular)
   Genes: MetaCyc_GJDB_348_MONOMER

576. MNXR19616_i, EC 1.1.1.100
   H(+) + NADPH + a 3-oxoacyl-[acp] ⇌ NADP(+) + a (3R)-3-hydroxyacyl-[acyl-carrier protein]  (intracellular)
   Genes: MetaCyc_GJDB_357_MONOMER or MetaCyc_GJDB_1838_MONOMER

577. MNXR19611_i, EC 4.2.1.59
   H2O + a trans-2-enoyl-[acyl-carrier protein] ⇌ a (3R)-3-hydroxyacyl-[acyl-carrier protein]  (intracellular)
   Genes: MetaCyc_GJDB_1564_MONOMER

578. MNXR20965_i, EC 1.1.1.100
   H(+) + a 3-oxo-cis-Δ7-tetradecenoyl-[acp] + NADPH ⇌ a 3R-hydroxy cis Δ7-tetradecenoyl-[acp] + NADP(+)  (intracellular)
   Genes: MetaCyc_GJDB_357_MONOMER or MetaCyc_GJDB_1838_MONOMER

579. MNXR20966_i, EC 4.2.1.59
   a 3R-hydroxy cis Δ7-tetradecenoyl-[acp] ⇌ a trans-Δ3-cis-Δ7-tetradecenoyl-[acp] + H2O  (intracellular)

580. MNXR64024_i, EC 1.1.1.100
   H(+) + a cis,cis-delta5,23-3-oxo-C42:2-[acp] + NADPH ⇌ a cis,cis-delta5,23-3-hydroxyC42:2-[acp] + NADP(+)  (intracellular)
   Genes: MetaCyc_GJDB_357_MONOMER or MetaCyc_GJDB_1838_MONOMER

581. MNXR64091_i, EC 1.1.1.100
   H(+) + a cis,cis-delta19,31-3-oxo-C50:2-[acp] + NADPH ⇌ a cis,cis-delta19,31-3-hydroxyC50:2-[acp] + NADP(+)  (intracellular)
   Genes: MetaCyc_GJDB_357_MONOMER or MetaCyc_GJDB_1838_MONOMER

582. S-(hydroxymethyl)glutathione:NADP+ oxidoreductase (MNXR8605_i), EC 1.1.1.284
   H(+) + NADPH + S-formylglutathionate(1-) ⇌ S-(hydroxymethyl)glutathione(1-) + NADP(+)  (intracellular)
   Genes: MetaCyc_GJDB_2589_MONOMER

583. Monocarboxylic acid amide amidohydrolase (MNXR35946_i), EC 3.5.1.4
   H2O + monocarboxylic acid amide ⇌ H(+) + NH4(+) + fatty acid anion  (intracellular)
   Genes: MetaCyc_GJDB_3396_MONOMER

584. MNXR37261_i, EC 1.14.13.83
   H2O + NAD(+) + precorrin-3B ⇌ H(+) + NADH(2-) + precorrin-3A(7-) + dioxygen  (intracellular)

585. MNXR22320_i, EC 1.1.1.35
   H(+) + NADH(2-) + 3,24-dioxocholest-4-en-26-oyl-CoA ⇌ NAD(+) + 24-hydroxy-3-oxocholest-4-en-26-oyl-CoA  (intracellular)

586. MNXR22319_i, EC 4.2.1.-
   H2O + 3-oxocholest-4,24-dien-26-oyl-CoA ⇌ 24-hydroxy-3-oxocholest-4-en-26-oyl-CoA  (intracellular)

587. MNXR24684_i, EC 1.1.1.145
   H(+) + NADH(2-) + pregn-5-ene-3,20-dione ⇌ pregnenolone + NAD(+)  (intracellular)
   Genes: MetaCyc_GJDB_1656_MONOMER

588. 3-Methylbutanol:NAD(P) oxidoreductase (MNXR16261_i), EC 1.1.1.1, 1.1.1.265
   H(+) + NADH(2-) + 3-methylbutanal ⇌ isoamylol + NAD(+)  (intracellular)
   Genes: MetaCyc_GJDB_1762_MONOMER

589. MNXR22367_i, EC 1.1.1.145
   H(+) + NADH(2-) + 3-oxo-24-ethyl-cholest-5-ene ⇌ sitosterol + NAD(+)  (intracellular)
   Genes: MetaCyc_GJDB_1656_MONOMER

590. MNXR22689_i, EC 1.1.1.1
   H(+) + NADH(2-) + 3-indoleglycolaldehyde ⇌ NAD(+) + indole-3-glycol  (intracellular)
   Genes: MetaCyc_GJDB_1762_MONOMER

591. MNXR22552_i, EC 1.1.1.-
   NADH(2-) + CO(2) + D-ribulose 5-phosphate(2-) ⇌ 6-phosphonatooxy-D-gluconate + NAD(+)  (intracellular)

592. MNXR22345_i, EC 1.1.1.35
   H(+) + NADH(2-) + 3-[(3aS,4S,5R,7aS)-5-hydroxy-7a-methyl-1-oxo-octahydro-1H-inden-4-yl]-3-oxopropanoyl-CoA ⇌ NAD(+) + 3-[(3aS,4S,5R,7aS)-5-hydroxy-7a-methyl-1-oxo-octahydro-1H-inden-4-yl]-3-hydroxypropanoyl-CoA  (intracellular)

593. MNXR22344_i, EC 4.2.1.-
   H2O + (2E)-3-[(3aS,4S,5R,7aS)-5-hydroxy-7a-methyl-1-oxo-octahydro-1H-inden-4-yl]prop-2-enoyl-CoA ⇌ 3-[(3aS,4S,5R,7aS)-5-hydroxy-7a-methyl-1-oxo-octahydro-1H-inden-4-yl]-3-hydroxypropanoyl-CoA  (intracellular)